Cardiolipin Biosynthesis CL(22:5(4Z,7Z,10Z,13Z,16Z)/18:2(9Z,12Z)/16:0/22:6(4Z,7Z,10Z,13Z,16Z,19Z)) (SMP0243255)

Organism: Homo sapiens
Category: Metabolite Pathway / Metabolic

Description:
Cardiolipin (CL) is an important component of the inner mitochondrial membrane where it constitutes about 20% of the total lipid composition. It is essential for the optimal function of numerous enzymes that are involved in mitochondrial energy metabolism (Wikipedia). Cardiolipin biosynthesis occurs mainly in the mitochondria, but there also exists an alternative synthesis route for CDP-diacylglycerol that takes place in the endoplasmic reticulum. This second route may supplement this pathway. All membrane-localized enzymes are coloured dark green in the image. First, dihydroxyacetone phosphate (or glycerone phosphate) from glycolysis is used by the cytosolic enzyme glycerol-3-phosphate dehydrogenase [NAD(+)] to synthesize sn-glycerol 3-phosphate. Second, the mitochondrial outer membrane enzyme glycerol-3-phosphate acyltransferase esterifies an acyl-group to the sn-1 position of sn-glycerol 3-phosphate to form 1-acyl-sn-glycerol 3-phosphate (lysophosphatidic acid or LPA). Third, the enzyme 1-acyl-sn-glycerol-3-phosphate acyltransferase converts LPA into phosphatidic acid (PA or 1,2-diacyl-sn-glycerol 3-phosphate) by esterifying an acyl-group to the sn-2 position of the glycerol backbone. PA is then transferred to the inner mitochondrial membrane to continue cardiolipin synthesis. Fourth, magnesium-dependent phosphatidate cytidylyltransferase catalyzes the conversion of PA into CDP-diacylglycerol. Fifth, CDP-diacylglycerol--glycerol-3-phosphate 3-phosphatidyltransferase synthesizes phosphatidylglycerophosphate (PGP). Sixth, phosphatidylglycerophosphatase and protein-tyrosine phosphatase dephosphorylates PGP to form phosphatidylglycerol (PG). Last, cardiolipin synthase catalyzes the synthesis of cardiolipin by transferring a phosphatidyl group from a second CDP-diacylglycerol to PG. It requires a divalent metal cation cofactor.

Proteins:
Glycerol-3-phosphate dehydrogenase [NAD(+)], cytoplasmic (GPD1, P21695); 1-Acyl-sn-glycerol-3-phosphate acyltransferase epsilon (AGPAT5, Q9NUQ2); Phosphatidate cytidylyltransferase 2 (CDS2, O95674); CDP-diacylglycerol--glycerol-3-phosphate 3-phosphatidyltransferase, mitochondrial (PGS1, Q32NB8); Phosphatidylglycerophosphatase and protein-tyrosine phosphatase 1 (PTPMT1, Q8WUK0); Cardiolipin synthase (CRLS1, Q9UJA2); Glycerol-3-phosphate acyltransferase

Genes in the diagram:
GPAM

Metabolites:
CDP-DG(16:0/22:6(4Z,7Z,10Z,13Z,16Z,19Z)); CDP-DG(22:5(4Z,7Z,10Z,13Z,16Z)/18:2(9Z,12Z)); Coenzyme A; Cytidine monophosphate; Cytidine triphosphate; Dihydroxyacetone phosphate; Glycerol 3-phosphate; Hydrogen Ion; Linoleoyl-CoA; LysoPA(22:5(4Z,7Z,10Z,13Z,16Z)/0:0); NAD; NADH; Osbondoyl-CoA; PA(22:5(4Z,7Z,10Z,13Z,16Z)/18:2(9Z,12Z)); PG(16:0/16:0); PGP(22:5(4Z,7Z,10Z,13Z,16Z)/18:2(9Z,12Z)); Phosphate; Pyrophosphate; Water

Reactions among these elements:
1. Dihydroxyacetone phosphate + NADH => Glycerol 3-phosphate + NAD; catalysed by Glycerol-3-phosphate dehydrogenase [NAD(+)], cytoplasmic (GPD1)
2. Osbondoyl-CoA + Glycerol 3-phosphate => Coenzyme A + LysoPA(22:5(4Z,7Z,10Z,13Z,16Z)/0:0); catalysed by Glycerol-3-phosphate acyltransferase (GPAM)
3. LysoPA(22:5(4Z,7Z,10Z,13Z,16Z)/0:0) + Linoleoyl-CoA => PA(22:5(4Z,7Z,10Z,13Z,16Z)/18:2(9Z,12Z)) + Coenzyme A; catalysed by 1-Acyl-sn-glycerol-3-phosphate acyltransferase epsilon (AGPAT5)
4. Cytidine triphosphate + PA(22:5(4Z,7Z,10Z,13Z,16Z)/18:2(9Z,12Z)) => Pyrophosphate + CDP-DG(22:5(4Z,7Z,10Z,13Z,16Z)/18:2(9Z,12Z)); catalysed by Phosphatidate cytidylyltransferase 2 (CDS2)
5. CDP-DG(22:5(4Z,7Z,10Z,13Z,16Z)/18:2(9Z,12Z)) + Glycerol 3-phosphate => PGP(22:5(4Z,7Z,10Z,13Z,16Z)/18:2(9Z,12Z)) + Cytidine monophosphate; catalysed by CDP-diacylglycerol--glycerol-3-phosphate 3-phosphatidyltransferase, mitochondrial (PGS1)

References:
PMID 16678169, PMID 21173190, PMID 22409430, PMID 16460752, PMID 24549054, PMID 7772607, PMID 14702039, PMID 17974005